Gut microbiome atlas model msp_0586: Ubiquinone and other terpenoid-quinone biosynthesis
Organism: [Clostridium] sp. CAG:343 (metagenomic species pangenome msp_0586)
13 reactions.
The model file names no subsystems; reactions are grouped by the subsystem or pathway that their identifiers have in BiGG, VMH, KEGG or MetaCyc, so a group may be only a fragment of its pathway.

1. L-Tyrosine:2-oxoglutarate aminotransferase, EC 2.6.1.1, 2.6.1.1, 2.6.1.9, 2.6.1.5, 2.6.1.57, 2.6.1.9
   2-Oxoglutarate + L-Tyrosine ⇌ L-Glutamate + p-hydroxyphenylpyruvate  (cytosol)

2. S-adenosyl-L-methionine:3-hexaprenyl-4,5-dihydroxylate, EC 2.1.1.114
   S-Adenosyl-L-methionine + 3-Hexaprenyl-4,5-dihydroxybenzoate → S-Adenosyl-homocysteine + H+ + 3-Hexaprenyl-4-hydroxy-5-methoxybenzoate  (cytosol)

3. S-adenosyl-L-methionine:2-nonaprenyl-3-methyl-5-hydroxy-6-methoxy-, EC 2.1.1.64
   S-Adenosyl-L-methionine + 3-Demethylubiquinone-9 ⇌ S-Adenosyl-homocysteine + Ubiquinone-9  (cytosol)

4. 3-demethylubiquinone-9 3-o-methyltransferase, EC 2.1.1.64
   S-Adenosyl-L-methionine + 2-Octaprenyl-3-methyl-5-hydroxy-6-methoxy-1,4-benzoquinone ⇌ S-Adenosyl-homocysteine + Ubiquinone-8  (cytosol)

5. 2-hexaprenyl-3-methyl-5-hydroxy-6-methoxy-1,4-benzoquinone methyltransferase, mitochondrial, EC 2.1.1.114
   S-Adenosyl-L-methionine + 2-Hexaprenyl-3-methyl-5-hydroxy-6-methoxy-1,4-benzoquinone ⇌ S-Adenosyl-homocysteine + H+ + Ubiquinone-6  (cytosol)

6. S-adenosyl-L-methionine:3-polyprenylcatechol 1-O-methyltransferase, EC 2.1.1.-
   S-Adenosyl-L-methionine + 3-Polyprenylcatechol ⇌ S-Adenosyl-homocysteine + 2-Polyprenyl-6-methoxyphenol  (cytosol)

7. S-adenosyl-L-methionine:3-Polyprenyl-4,5-dihydroxylate5-O-methyltransferase, EC 2.1.1.114
   S-Adenosyl-L-methionine + 3-Polyprenyl-4,5-dihydroxybenzoate ⇌ S-Adenosyl-homocysteine + 3-Polyprenyl-4-hydroxy-5-methoxybenzoate  (cytosol)

8. 2-octaprenyl-6-hydroxyphenol methylase, EC 2.1.1.64
   S-Adenosyl-L-methionine + 2-Octaprenyl-6-hydroxyphenol → S-Adenosyl-homocysteine + H+ + 2-Octaprenyl-6-methoxyphenol  (cytosol)

9. rxn03397, EC 2.1.1.-
   S-Adenosyl-L-methionine + 2-Octaprenyl-6-methoxy-1,4-benzoquinone → S-Adenosyl-homocysteine + H+ + 2-Octaprenyl-3-methyl-6-methoxy-1,4-benzoquinone  (cytosol)

10. rxn04674, EC 2.1.1.-
   S-Adenosyl-L-methionine + Demethylphylloquinone → S-Adenosyl-homocysteine + H+ + Vitamin K1  (cytosol)

11. rxn05023, EC 3.1.2.-
   H2O + 1,4-Dihydroxy-2-naphthoyl-CoA → CoA + H+ + 1-4-Dihydroxy-2-naphthoate  (cytosol)

12. s-adenosylmethione:2-demethylmenaquinol methyltransferase, EC 2.1.1.-
   S-Adenosyl-L-methionine + H+ + 2dmmq7 → S-Adenosyl-homocysteine + mql7  (cytosol)

13. 2-succinyl-6-hydroxy-2,4-cyclohexadiene-1-carboxylate synthase, EC 4.2.99.20
   2-Succinyl-5-enolpyruvyl-6-hydroxy-3-cyclohexene-1-carboxylate → Pyruvate + SHCHC  (cytosol)